Generated by homology with MetaCyc database (JunGeng/Microbiota-D3): UDP-N-acetylmuramoyl-pentapeptide biosynthesis III (meso-diaminopimelate containing)
Organism: Ligilactobacillus salivarius UCC118
4 reactions and 5 genes.

1. D-alanine-D-alanine ligase;D-alaninemdashD-alanine ligase;D-alanine--D-alanine ligase;D-alanine:D-alanine ligase, EC 6.3.2.4
   ATP + 2 D-alanine => ADP + D-alanyl-D-alanine + H+ + phosphate  (system)
   Genes: YP_535974.1
   Rhea 11224; KEGG R01150

2. UDP-N-acetylglucosamine 1-carboxyvinyltransferase;UDP-N-acetylglucosamine enolpyruvyl transferase, EC 2.5.1.7
   phosphoenolpyruvate + UDP-N-acetyl-alpha-D-glucosamine => phosphate + UDP-N-acetyl-alpha-D-glucosamine-enolpyruvate  (system)
   Genes: YP_535241.1 or YP_535495.1
   Rhea 18682; KEGG R00660

3. UDP-N-acetylenolpyruvylglucosamine reductase;UDP-N-acetylenolpyruvoylglucosamine reductase, EC 1.3.1.98
   NADPH + H+ + UDP-N-acetyl-alpha-D-glucosamine-enolpyruvate => NADP+ + UDP-N-acetyl-alpha-D-muramate  (system)
   Genes: YP_536039.1
   Rhea 12250; KEGG R03192

4. UDP-N-acetylmuramatemdashL-alanine ligase;UDP-N-acetylmuramate--L-alanine ligase;UDP-N-acetylmuramoyl--L-alanine ligase, EC 6.3.2.8
   ATP + L-alanine + UDP-N-acetyl-alpha-D-muramate => ADP + UDP-N-acetyl-alpha-D-muramoyl-L-alanine + H+ + phosphate  (system)
   Genes: YP_535377.1
   Rhea 23373; KEGG R03193

Genes: YP_535974.1, YP_536039.1, YP_535241.1, YP_535495.1, YP_535377.1